A KEGG organism pathway
Organism: Colletotrichum higginsianum (Eukaryotes > Fungi > Ascomycetes > Sordariomycetes)
The steps and any description are KEGG's general ones. This genome's genes are matched to them by orthology.
Only part of this genome's gene assignments is listed here. (part 3 of 11)

## Reaction sequence 21
Step 4: Isocitrate <=> Glyoxylate. Isocitrate <=> Succinate + Glyoxylate (R00479, EC 4.1.3.1). Catalysed by isocitrate/methylisocitrate lyase: CH63R_06954, CH63R_08943.
Step 5: Acetyl-CoA + Glyoxylate <=> (S)-Malate. (S)-Malate + CoA <=> Acetyl-CoA + H2O + Glyoxylate (R00472, EC 2.3.3.9). Catalysed by malate synthase: CH63R_03681, CH63R_07554.
Step 6: (S)-Malate <=> Oxaloacetate. Reaction R00342 (CH63R_01713, CH63R_02636, CH63R_05304), as in step 10 of reaction sequence 3.

## Reaction sequence 22
Step 1: Propanoyl-CoA <=> Propenoyl-CoA. Propanoyl-CoA + Oxygen <=> Propenoyl-CoA + Hydrogen peroxide (R12356, EC 1.3.3.6). Catalysed by acyl-CoA oxidase: CH63R_11258.
Step 2: Propenoyl-CoA <=> 3-Hydroxypropionyl-CoA. 3-Hydroxypropionyl-CoA <=> Propenoyl-CoA + H2O (R03045, EC 4.2.1.17, 4.2.1.-). Catalysed by enoyl-CoA hydratase: CH63R_02202, CH63R_02957; multifunctional beta-oxidation protein: CH63R_07711.
Step 3: 3-Hydroxypropionyl-CoA <=> 3-Hydroxypropanoate. 3-Hydroxypropanoate + CoA <=> 3-Hydroxypropionyl-CoA + H2O (R03158, EC 3.1.2.4). Catalysed by 3-hydroxyisobutyryl-CoA hydrolase: CH63R_04173.
Step 4: 3-Hydroxypropanoate <=> 3-Oxopropanoate. 3-Hydroxypropanoate + NAD+ <=> 3-Oxopropanoate + NADH + H+ (R01608, EC 1.1.1.59). Catalysed by 3-hydroxyisobutyrate/3-hydroxypropionate dehydrogenase: CH63R_13498.
Step 5: 3-Oxopropanoate <=> Acetyl-CoA. 3-Oxopropanoate + CoA + NAD+ <=> Acetyl-CoA + CO2 + NADH + H+ (R00705, EC 1.2.1.18, 1.2.1.27). Catalysed by malonate-semialdehyde dehydrogenase (acetylating) / methylmalonate-semialdehyde dehydrogenase: CH63R_00735. Alternatively: 3-Oxopropanoate + CoA + NADP+ <=> Acetyl-CoA + CO2 + NADPH + H+ (R00706, EC 1.2.1.18). Catalysed by malonate-semialdehyde dehydrogenase (acetylating) / methylmalonate-semialdehyde dehydrogenase: CH63R_00735.

## Reaction sequence 23 (genes listed for only part of it)
Step 1: Geranylgeranyl diphosphate <=> Prephytoene diphosphate. 2 Geranylgeranyl diphosphate <=> Diphosphate + Prephytoene diphosphate (R02065, EC 2.5.1.32). Catalysed by 15-cis-phytoene synthase / lycopene beta-cyclase: CH63R_07462.
Step 2: Prephytoene diphosphate <=> 15-cis-Phytoene. Prephytoene diphosphate <=> Diphosphate + 15-cis-Phytoene (R04218, EC 2.5.1.32). Catalysed by 15-cis-phytoene synthase / lycopene beta-cyclase: CH63R_07462.
Step 3: 15-cis-Phytoene <=> 15,9'-dicis-Phytofluene. Reaction R09653.
Step 4: 15,9'-dicis-Phytofluene <=> 9,15,9'-tricis-zeta-Carotene. Reaction R09654.
Step 5: 9,15,9'-tricis-zeta-Carotene <=> 9,9'-dicis-zeta-Carotene. Reaction R09655.
Step 6: 9,9'-dicis-zeta-Carotene <=> 7,9,9'-tricis-Neurosporene. Reaction R09656.
Step 7: 7,9,9'-tricis-Neurosporene <=> 7,9,7',9'-tetracis-Lycopene. Reaction R09658.
Step 8: 7,9,7',9'-tetracis-Lycopene <=> Lycopene. Reaction R07512.
Step 9: From the product of step 2: 15-cis-Phytoene <=> all-trans-Phytofluene. 15-cis-Phytoene + Acceptor <=> all-trans-Phytofluene + Reduced acceptor (R09692, EC 1.3.99.30). Catalysed by phytoene desaturase (3,4-didehydrolycopene-forming): CH63R_07461.
Step 10: all-trans-Phytofluene <=> all-trans-zeta-Carotene. all-trans-Phytofluene + Acceptor <=> all-trans-zeta-Carotene + Reduced acceptor (R04787, EC 1.3.99.30). Catalysed by phytoene desaturase (3,4-didehydrolycopene-forming): CH63R_07461.
Step 11: all-trans-zeta-Carotene <=> all-trans-Neurosporene. all-trans-zeta-Carotene + Reduced acceptor + Oxygen <=> all-trans-Neurosporene + 2 H2O + Acceptor (R04798, EC 1.3.99.30). Catalysed by phytoene desaturase (3,4-didehydrolycopene-forming): CH63R_07461.
Step 12: all-trans-Neurosporene <=> Lycopene. all-trans-Neurosporene + Reduced acceptor + Oxygen <=> Lycopene + Acceptor + 2 H2O (R04800, EC 1.3.99.30). Catalysed by phytoene desaturase (3,4-didehydrolycopene-forming): CH63R_07461.

## Reaction sequence 24
Step 1: UDP <=> dUDP. Reaction R02018 (CH63R_12886, CH63R_02547), as in step 7 of reaction sequence 11.
Step 2: dUDP <=> dUTP. Reaction R02331 (CH63R_03869), as in step 8 of reaction sequence 11.
Step 3: dUTP <=> dUMP. dUTP + H2O <=> dUMP + Diphosphate (R02100, EC 3.6.1.23). Catalysed by dUTP diphosphatase: CH63R_00626.
Step 4: dUMP <=> dTMP. dUMP + 5,10-Methylenetetrahydrofolate <=> Dihydrofolate + dTMP (R02101, EC 2.1.1.45). Catalysed by thymidylate synthase: CH63R_13609.
Step 5: dTMP <=> dTDP. ATP + dTMP <=> ADP + dTDP (R02094, EC 2.7.4.9). Catalysed by dTMP kinase: CH63R_03584.
Step 6: dTDP <=> dTTP. ATP + dTDP <=> ADP + dTTP (R02093, EC 2.7.4.6). Catalysed by nucleoside-diphosphate kinase: CH63R_03869.

## Reaction sequence 25
Step 1: UMP <=> UDP. ATP + UMP <=> ADP + UDP (R00158, EC 2.7.4.14). Catalysed by UMP-CMP kinase: CH63R_00831, CH63R_07368, CH63R_13783.
Step 2: UDP <=> UTP. ATP + UDP <=> ADP + UTP (R00156, EC 2.7.4.6). Catalysed by nucleoside-diphosphate kinase: CH63R_03869.
Step 3: UTP <=> CTP. ATP + UTP + Ammonia <=> ADP + Orthophosphate + CTP (R00571, EC 6.3.4.2). Catalysed by CTP synthase: CH63R_12111. Alternatively: ATP + UTP + L-Glutamine + H2O <=> ADP + Orthophosphate + CTP + L-Glutamate (R00573, EC 6.3.4.2). Catalysed by CTP synthase: CH63R_12111.
Step 4: CTP <=> CDP. ATP + CDP <=> ADP + CTP (R00570, EC 2.7.4.6). Catalysed by nucleoside-diphosphate kinase: CH63R_03869.

## Reaction sequence 26
Step 1: Tetrahydrofolate <=> 5,10-Methylenetetrahydrofolate. 5,10-Methylenetetrahydrofolate + Glycine + H2O <=> Tetrahydrofolate + L-Serine (R00945, EC 2.1.2.1). Catalysed by glycine hydroxymethyltransferase: CH63R_01190, CH63R_09442.
Step 2: 5,10-Methylenetetrahydrofolate <=> 5,10-Methenyltetrahydrofolate. 5,10-Methylenetetrahydrofolate + NADP+ <=> 5,10-Methenyltetrahydrofolate + NADPH (R01220, EC 1.5.1.5). Catalysed by methylenetetrahydrofolate dehydrogenase (NADP+) / methenyltetrahydrofolate cyclohydrolase / formyltetrahydrofolate synthetase: CH63R_09355. Alternatively: 5,10-Methylenetetrahydrofolate + NAD+ <=> 5,10-Methenyltetrahydrofolate + NADH (R01218, EC 1.5.1.15). Catalysed by methylenetetrahydrofolate dehydrogenase (NAD+): CH63R_11678.
Step 3: 5,10-Methenyltetrahydrofolate <=> 10-Formyltetrahydrofolate. 5,10-Methenyltetrahydrofolate + H2O <=> 10-Formyltetrahydrofolate + H+ (R01655, EC 3.5.4.9). Catalysed by methylenetetrahydrofolate dehydrogenase (NADP+) / methenyltetrahydrofolate cyclohydrolase / formyltetrahydrofolate synthetase: CH63R_09355.
Step 4: 10-Formyltetrahydrofolate <=> Tetrahydrofolate. Tetrahydrofolate + Formate + ATP <=> ADP + Orthophosphate + 10-Formyltetrahydrofolate (R00943, EC 6.3.4.3). Catalysed by methylenetetrahydrofolate dehydrogenase (NADP+) / methenyltetrahydrofolate cyclohydrolase / formyltetrahydrofolate synthetase: CH63R_09355.

## Reaction sequence 27
Step 1: L-Tyrosine <=> 3-(4-Hydroxyphenyl)pyruvate. L-Tyrosine + 2-Oxoglutarate <=> 3-(4-Hydroxyphenyl)pyruvate + L-Glutamate (R00734, EC 2.6.1.1, 2.6.1.5, 2.6.1.57, 2.6.1.9). Catalysed by histidinol-phosphate aminotransferase: CH63R_07816; aromatic amino acid aminotransferase I / 2-aminoadipate transaminase: CH63R_00489; aspartate aminotransferase, cytoplasmic: CH63R_01328, CH63R_04917, CH63R_05001; aspartate aminotransferase, mitochondrial: CH63R_07908.
Step 2: 3-(4-Hydroxyphenyl)pyruvate <=> Homogentisate. 3-(4-Hydroxyphenyl)pyruvate + Oxygen <=> Homogentisate + CO2 (R02521, EC 1.13.11.27). Catalysed by 4-hydroxyphenylpyruvate dioxygenase: CH63R_12868.
Step 3: Homogentisate <=> 4-Maleylacetoacetate. Homogentisate + Oxygen <=> 4-Maleylacetoacetate (R02519, EC 1.13.11.5). Catalysed by homogentisate 1,2-dioxygenase: CH63R_00313, CH63R_04716, CH63R_06442, CH63R_13631.
Step 4: 4-Maleylacetoacetate <=> 4-Fumarylacetoacetate (R03181, EC 5.2.1.2). Catalysed by maleylacetoacetate isomerase: CH63R_01593.
Step 5: 4-Fumarylacetoacetate <=> Acetoacetate + Fumarate. Acetoacetate + Fumarate <=> 4-Fumarylacetoacetate + H2O (R01364, EC 3.7.1.2). Catalysed by fumarylacetoacetase: CH63R_01592, CH63R_04463, CH63R_13630.

## Reaction sequence 28
Step 1: D-Fructose 6-phosphate + D-Glyceraldehyde 3-phosphate <=> D-Erythrose 4-phosphate + D-Xylulose 5-phosphate (R01067, EC 2.2.1.1). Catalysed by transketolase: CH63R_08742.
Step 2: D-Erythrose 4-phosphate + D-Fructose 6-phosphate <=> Sedoheptulose 7-phosphate + D-Glyceraldehyde 3-phosphate. Sedoheptulose 7-phosphate + D-Glyceraldehyde 3-phosphate <=> D-Erythrose 4-phosphate + D-Fructose 6-phosphate (R08575, EC 2.2.1.2). Catalysed by transaldolase: CH63R_07092, CH63R_07184.
Step 3: Sedoheptulose 7-phosphate + D-Glyceraldehyde 3-phosphate <=> D-Ribose 5-phosphate + D-Xylulose 5-phosphate (R01641, EC 2.2.1.1). Catalysed by transketolase: CH63R_08742.
Step 4: D-Xylulose 5-phosphate <=> D-Ribulose 5-phosphate. D-Ribulose 5-phosphate <=> D-Xylulose 5-phosphate (R01529, EC 5.1.3.1). Catalysed by ribulose-phosphate 3-epimerase: CH63R_11804.
Step 5: D-Ribulose 5-phosphate <=> D-Ribose 5-phosphate. D-Ribose 5-phosphate <=> D-Ribulose 5-phosphate (R01056, EC 5.3.1.6). Catalysed by ribose 5-phosphate isomerase A: CH63R_04907; ribose 5-phosphate isomerase B: CH63R_12166.

## Reaction sequence 29
Step 1: Pimeloyl-[acyl-carrier protein] <=> 8-Amino-7-oxononanoate. Pimeloyl-[acyl-carrier protein] + L-Alanine <=> 8-Amino-7-oxononanoate + Acyl-carrier protein + CO2 (R10124, EC 2.3.1.47). Catalysed by 8-amino-7-oxononanoate synthase: CH63R_07607.
Step 2: New starting compound: Pimeloyl-CoA <=> 8-Amino-7-oxononanoate. Pimeloyl-CoA + L-Alanine <=> 8-Amino-7-oxononanoate + CoA + CO2 (R03210, EC 2.3.1.47). Catalysed by 8-amino-7-oxononanoate synthase: CH63R_07607.
Step 3: 8-Amino-7-oxononanoate <=> 7,8-Diaminononanoate. S-Adenosyl-L-methionine + 8-Amino-7-oxononanoate <=> S-Adenosyl-4-methylthio-2-oxobutanoate + 7,8-Diaminononanoate (R03231, EC 2.6.1.62). Catalysed by bifunctional dethiobiotin synthetase / spermidine---8-amino-7-oxononanoate transaminase: CH63R_07606.
Step 4: 7,8-Diaminononanoate <=> Dethiobiotin. ATP + 7,8-Diaminononanoate + CO2 <=> ADP + Orthophosphate + Dethiobiotin (R03182, EC 6.3.3.3). Catalysed by bifunctional dethiobiotin synthetase / spermidine---8-amino-7-oxononanoate transaminase: CH63R_07606.
Step 5: Dethiobiotin <=> Biotin. Dethiobiotin + Sulfur donor + 2 S-Adenosyl-L-methionine + 2 e- + 2 H+ <=> Biotin + 2 L-Methionine + 2 5'-Deoxyadenosine (R01078, EC 2.8.1.6). Catalysed by biotin synthase: CH63R_06806.

## Reaction sequence 30
Step 1: Palmitoyl-CoA <=> 3-Dehydrosphinganine. Palmitoyl-CoA + L-Serine <=> 3-Dehydrosphinganine + CoA + CO2 (R01281, EC 2.3.1.50). Catalysed by serine palmitoyltransferase: CH63R_01971, CH63R_11902.
Step 2: 3-Dehydrosphinganine <=> Sphinganine. Sphinganine + NADP+ <=> 3-Dehydrosphinganine + NADPH + H+ (R02978, EC 1.1.1.102). Catalysed by 3-dehydrosphinganine reductase: CH63R_02239.
Step 3: Sphinganine <=> Dihydroceramide. Acyl-CoA + Sphinganine <=> CoA + Dihydroceramide (R06517, EC 2.3.1.297). Catalysed by very-long-chain ceramide synthase: CH63R_02387, CH63R_07073, CH63R_12005, CH63R_13283.
Step 4: Dihydroceramide <=> N-Acylsphingosine. Dihydroceramide + 2 Ferrocytochrome b5 + Oxygen + 2 H+ <=> N-Acylsphingosine + 2 Ferricytochrome b5 + 2 H2O (R06519, EC 1.14.19.17). Catalysed by sphingolipid 4-desaturase/C4-monooxygenase: CH63R_08694.
Step 5: N-Acylsphingosine <=> Sphingosine. N-Acylsphingosine + H2O <=> Fatty acid + Sphingosine (R01494, EC 3.5.1.23). Catalysed by neutral ceramidase: CH63R_08241, CH63R_09095.

## Reaction sequence 31
Step 1: D-Galacturonate <=> L-Galactonate. L-Galactonate + NADP+ <=> D-Galacturonate + NADPH + H+ (R07676, EC 1.1.1.365, 1.1.1.-). Catalysed by D-galacturonate reductase: CH63R_04289; D-galacturonate reductase: CH63R_10014. Alternatively: L-Galactonate + NAD+ <=> D-Galacturonate + NADH + H+ (R10565, EC 1.1.1.-). Catalysed by D-galacturonate reductase: CH63R_04289.
Step 2: L-Galactonate <=> 2-Dehydro-3-deoxy-L-galactonate. L-Galactonate <=> 2-Dehydro-3-deoxy-L-galactonate + H2O (R10532, EC 4.2.1.146). Catalysed by L-galactonate dehydratase: CH63R_14134.
Step 3: 2-Dehydro-3-deoxy-L-galactonate <=> L-Glyceraldehyde. 2-Dehydro-3-deoxy-L-galactonate <=> Pyruvate + L-Glyceraldehyde (R10550, EC 4.1.2.54). Catalysed by L-threo-3-deoxy-hexylosonate aldolase: CH63R_04290.
Step 4: L-Glyceraldehyde <=> Glycerol. L-Glyceraldehyde + NADPH + H+ <=> Glycerol + NADP+ (R10563, EC 1.1.1.372). Catalysed by L-glyceraldehyde reductase: CH63R_05076.

## Reaction sequence 32
Step 1: (Glc)3 (GlcNAc)2 (Man)9 (Asn)1 <=> (Glc)2 (GlcNAc)2 (Man)9 (Asn)1. H2O + G00009 <=> beta-D-Glucose + G00171 (R05979, EC 3.2.1.106). Catalysed by mannosyl-oligosaccharide glucosidase: CH63R_06675.
Step 2: (Glc)2 (GlcNAc)2 (Man)9 (Asn)1 <=> (Glc)1 (GlcNAc)2 (Man)9 (Asn)1. H2O + G00171 <=> D-Glucose + G00010 (R05980, EC 3.2.1.207). Catalysed by mannosyl-oligosaccharide alpha-1,3-glucosidase: CH63R_03870.
Step 3: (Glc)1 (GlcNAc)2 (Man)9 (Asn)1 <=> (GlcNAc)2 (Man)9 (Asn)1. H2O + G00010 <=> D-Glucose + G00011 (R05981, EC 3.2.1.207). Catalysed by mannosyl-oligosaccharide alpha-1,3-glucosidase: CH63R_03870.
Step 4: (GlcNAc)2 (Man)9 (Asn)1 <=> (GlcNAc)2 (Man)8 (Asn)1. H2O + G00011 <=> D-Mannose + G10694 (R06722, EC 3.2.1.209). Catalysed by endoplasmic reticulum Man9GlcNAc2 1,2-alpha-mannosidase: CH63R_01056, CH63R_07235.
Step 5: (GlcNAc)2 (Man)8 (Asn)1 <=> (GlcNAc)2 (Man)5 (Asn)1. G10694 + 3 H2O <=> G00012 + 3 D-Mannose (R12479, EC 3.2.1.113). Catalysed by mannosyl-oligosaccharide alpha-1,2-mannosidase: CH63R_01378, CH63R_01766, CH63R_04686, CH63R_05075, CH63R_05813, CH63R_09110, CH63R_10338, CH63R_14138.

## Reaction sequence 33
Step 1: GTP <=> (8S)-3',8-Cyclo-7,8-dihydroguanosine 5'-triphosphate. GTP + S-Adenosyl-L-methionine + Reduced acceptor <=> (8S)-3',8-Cyclo-7,8-dihydroguanosine 5'-triphosphate + 5'-Deoxyadenosine + L-Methionine + Acceptor (R09394, EC 4.1.99.22). Catalysed by GTP 3',8-cyclase: CH63R_02480.
Step 2: (8S)-3',8-Cyclo-7,8-dihydroguanosine 5'-triphosphate <=> Precursor Z. (8S)-3',8-Cyclo-7,8-dihydroguanosine 5'-triphosphate + H2O <=> Precursor Z + Diphosphate (R11372, EC 4.6.1.17). Catalysed by cyclic pyranopterin monophosphate synthase: CH63R_02479.
Step 3: Precursor Z <=> Molybdopterin. Precursor Z + 2 Thiocarboxy-[sulfur-carrier protein] <=> Molybdopterin + 2 Sulfur-carrier protein (R09395, EC 2.8.1.12). Catalysed by molybdopterin synthase catalytic subunit: CH63R_07214.
Step 4: Molybdopterin <=> Adenylated molybdopterin. ATP + Molybdopterin <=> Diphosphate + Adenylated molybdopterin (R09726, EC 2.7.7.75). Catalysed by gephyrin: CH63R_04809.
Step 5: Adenylated molybdopterin <=> Molybdoenzyme molybdenum cofactor. Adenylated molybdopterin + Molybdate <=> Molybdoenzyme molybdenum cofactor + AMP + H2O (R09735, EC 2.10.1.1). Catalysed by molybdopterin molybdotransferase: CH63R_06213; gephyrin: CH63R_04809.

## Reaction sequence 34
Step 1: L-Glutamate <=> 4-Aminobutanoate. L-Glutamate <=> 4-Aminobutanoate + CO2 (R00261, EC 4.1.1.15). Catalysed by glutamate decarboxylase: CH63R_01306, CH63R_07374, CH63R_10757.
Step 2: 4-Aminobutanoate <=> Succinate semialdehyde. 4-Aminobutanoate + 2-Oxoglutarate <=> Succinate semialdehyde + L-Glutamate (R01648, EC 2.6.1.19). Catalysed by 4-aminobutyrate aminotransferase / (S)-3-amino-2-methylpropionate transaminase: CH63R_02700, CH63R_10860.
Step 3: Succinate semialdehyde <=> Succinate. Succinate semialdehyde + NAD+ + H2O <=> Succinate + NADH + H+ (R00713, EC 1.2.1.16). Catalysed by succinate-semialdehyde dehydrogenase / glutarate-semialdehyde dehydrogenase: CH63R_00131, CH63R_00280, CH63R_05646, CH63R_10859. Alternatively: Succinate semialdehyde + NADP+ + H2O <=> Succinate + NADPH + H+ (R00714, EC 1.2.1.16, 1.2.1.79). Catalysed by succinate-semialdehyde dehydrogenase / glutarate-semialdehyde dehydrogenase: CH63R_00131, CH63R_00280, CH63R_05646, CH63R_10859.

## Reaction sequence 35
Step 1: L-Methionine <=> S-Adenosyl-L-methionine. Reaction R00177 (CH63R_11682), as in step 1 of reaction sequence 12.
Step 2: S-Adenosyl-L-methionine <=> S-Adenosyl-L-homocysteine. S-Adenosyl-L-methionine + DNA cytosine <=> S-Adenosyl-L-homocysteine + 5-Methylcytosine in DNA (R04858, EC 2.1.1.37). Catalysed by DNA (cytosine-5)-methyltransferase 1: CH63R_01196, CH63R_07391.
Step 3: S-Adenosyl-L-homocysteine <=> L-Homocysteine. S-Adenosyl-L-homocysteine + H2O <=> Adenosine + L-Homocysteine (R00192, EC 3.13.2.1). Catalysed by adenosylhomocysteinase: CH63R_00048.
Step 4: L-Serine + L-Homocysteine <=> L-Cystathionine. L-Serine + L-Homocysteine <=> L-Cystathionine + H2O (R01290, EC 4.2.1.22). Catalysed by cystathionine beta-synthase: CH63R_03324.

## Reaction sequence 36
Step 1: IMP <=> N6-(1,2-Dicarboxyethyl)-AMP. GTP + IMP + L-Aspartate <=> GDP + Orthophosphate + N6-(1,2-Dicarboxyethyl)-AMP (R01135, EC 6.3.4.4). Catalysed by adenylosuccinate synthase: CH63R_05056.
Step 2: N6-(1,2-Dicarboxyethyl)-AMP <=> AMP. N6-(1,2-Dicarboxyethyl)-AMP <=> Fumarate + AMP (R01083, EC 4.3.2.2). Catalysed by adenylosuccinate lyase: CH63R_08275.
Step 3: AMP => ADP. ATP + AMP <=> 2 ADP (R00127, EC 2.7.4.3). Catalysed by adenylate kinase: CH63R_12709; adenylate kinase: CH63R_04484. Alternatively: Nucleoside triphosphate + AMP <=> NDP + ADP (R00333, EC 2.7.4.10). Catalysed by nucleoside-triphosphate--adenylate kinase: CH63R_05936.
Step 4: ADP <=> ATP. ATP + NDP <=> ADP + Nucleoside triphosphate (R00331, EC 2.7.4.6). Catalysed by nucleoside-diphosphate kinase: CH63R_03869.

## Reaction sequence 37
Step 1: Formaldehyde <=> Glycerone. D-Xylulose 5-phosphate + Formaldehyde <=> D-Glyceraldehyde 3-phosphate + Glycerone (R01440, EC 2.2.1.3). Catalysed by dihydroxyacetone synthase: CH63R_06688, CH63R_13541.
Step 2: Glycerone <=> Glycerone phosphate. ATP + Glycerone <=> ADP + Glycerone phosphate (R01011, EC 2.7.1.29). Catalysed by triose/dihydroxyacetone kinase / FAD-AMP lyase (cyclizing): CH63R_04175, CH63R_06617, CH63R_12165.
Step 3: Glycerone phosphate <=> D-Fructose 1,6-bisphosphate. Reaction R01068 (CH63R_06123, CH63R_06281, CH63R_06423), as in step 4 of reaction sequence 8.
Step 4: D-Fructose 1,6-bisphosphate <=> D-Fructose 6-phosphate. Reaction R00762 (CH63R_14161), as in step 8 of reaction sequence 13.

## Reaction sequence 38
Step 1: Sulfate <=> Adenylyl sulfate. ATP + Sulfate <=> Diphosphate + Adenylyl sulfate (R00529, EC 2.7.7.4). Catalysed by sulfate adenylyltransferase: CH63R_09979.
Step 2: Adenylyl sulfate <=> 3'-Phosphoadenylyl sulfate. ATP + Adenylyl sulfate <=> ADP + 3'-Phosphoadenylyl sulfate (R00509, EC 2.7.1.25). Catalysed by adenylylsulfate kinase: CH63R_01130.
Step 3: 3'-Phosphoadenylyl sulfate <=> Sulfite. Thioredoxin + 3'-Phosphoadenylyl sulfate <=> Thioredoxin disulfide + Sulfite + Adenosine 3',5'-bisphosphate (R02021, EC 1.8.4.8). Catalysed by phosphoadenosine phosphosulfate reductase: CH63R_07260.
Step 4: Sulfite <=> Hydrogen sulfide. Hydrogen sulfide + 3 NADP+ + 3 H2O <=> Sulfite + 3 NADPH + 3 H+ (R00858, EC 1.8.1.2). Catalysed by sulfite reductase (NADPH) flavoprotein alpha-component: CH63R_08115; sulfite reductase (NADPH) hemoprotein beta-component: CH63R_04939.

## Reaction sequence 39
Step 1: Glycine + Lipoylprotein <=> [Protein]-S8-aminomethyldihydrolipoyllysine + CO2 (R03425, EC 1.4.4.2). Catalysed by glycine cleavage system P protein (glycine dehydrogenase): CH63R_07066.
Step 2: [Protein]-S8-aminomethyldihydrolipoyllysine + Tetrahydrofolate <=> Dihydrolipoylprotein + 5,10-Methylenetetrahydrofolate + Ammonia (R04125, EC 2.1.2.10). Catalysed by glycine cleavage system T protein (aminomethyltransferase): CH63R_11800.
Step 3: Dihydrolipoylprotein <=> Lipoylprotein. Dihydrolipoylprotein + NAD+ <=> Lipoylprotein + NADH + H+ (R03815, EC 1.8.1.4). Catalysed by dihydrolipoyl dehydrogenase: CH63R_01136.
Step 4: From the substrate of step 2: Glycine + Tetrahydrofolate <=> Ammonia + 5,10-Methylenetetrahydrofolate. Glycine + Tetrahydrofolate + NAD+ <=> 5,10-Methylenetetrahydrofolate + Ammonia + CO2 + NADH + H+ (R01221, EC 1.4.1.27). Catalysed by glycine cleavage system P protein (glycine dehydrogenase): CH63R_07066; dihydrolipoyl dehydrogenase: CH63R_01136; glycine cleavage system T protein (aminomethyltransferase): CH63R_11800; glycine cleavage system H protein: CH63R_04113.

## Reaction sequence 40
Step 1: D-Galactose <=> alpha-D-Galactose (R10619, EC 5.1.3.3). Catalysed by aldose 1-epimerase: CH63R_01397, CH63R_10397.
Step 2: alpha-D-Galactose <=> alpha-D-Galactose 1-phosphate. ATP + alpha-D-Galactose <=> ADP + alpha-D-Galactose 1-phosphate (R01092, EC 2.7.1.6). Catalysed by galactokinase: CH63R_11484.
Step 3: alpha-D-Galactose 1-phosphate + UDP-glucose <=> UDP-alpha-D-galactose + D-Glucose 1-phosphate. UDP-glucose + alpha-D-Galactose 1-phosphate <=> D-Glucose 1-phosphate + UDP-alpha-D-galactose (R00955, EC 2.7.7.12). Catalysed by UDPglucose--hexose-1-phosphate uridylyltransferase: CH63R_13890.
Step 4: UDP-alpha-D-galactose <=> UDP-glucose. UDP-glucose <=> UDP-alpha-D-galactose (R00291, EC 5.1.3.2). Catalysed by UDP-glucose 4-epimerase: CH63R_13762.

## Reaction sequence 41
Step 1: Nitrate <=> Nitrite. Nitrite + NAD+ + H2O <=> Nitrate + NADH + H+ (R00794, EC 1.7.1.1, 1.7.1.2). Catalysed by nitrate reductase (NAD(P)H): CH63R_03809, CH63R_04539. Alternatively: Nitrite + NADP+ + H2O <=> Nitrate + NADPH + H+ (R00796, EC 1.7.1.2, 1.7.1.3). Catalysed by nitrate reductase (NAD(P)H): CH63R_03809, CH63R_04539.
Step 2: Nitrite <=> Ammonia. Ammonia + 3 NAD+ + 2 H2O <=> Nitrite + 3 NADH + 3 H+ (R00787, EC 1.7.1.4). Catalysed by nitrite reductase (NAD(P)H): CH63R_08030. Alternatively: Ammonia + 3 NADP+ + 2 H2O <=> Nitrite + 3 NADPH + 3 H+ (R00789, EC 1.7.1.4). Catalysed by nitrite reductase (NAD(P)H): CH63R_08030.

## Reaction sequence 42
Step 1: 3-Methyl-2-oxobutanoic acid + Acetyl-CoA <=> alpha-Isopropylmalate. alpha-Isopropylmalate + CoA <=> Acetyl-CoA + 3-Methyl-2-oxobutanoic acid + H2O (R01213, EC 2.3.3.13). Catalysed by 2-isopropylmalate synthase: CH63R_01221, CH63R_09532.
Step 2: alpha-Isopropylmalate => (2R,3S)-3-Isopropylmalate. alpha-Isopropylmalate <=> 2-Isopropylmaleate + H2O (R03968, EC 4.2.1.33). Catalysed by 3-isopropylmalate dehydratase: CH63R_07860. Then: (2R,3S)-3-Isopropylmalate <=> 2-Isopropylmaleate + H2O (R04001, EC 4.2.1.33). Catalysed by 3-isopropylmalate dehydratase: CH63R_07860.
Step 3: (2R,3S)-3-Isopropylmalate <=> 4-Methyl-2-oxopentanoate. (2R,3S)-3-Isopropylmalate + NAD+ <=> (2S)-2-Isopropyl-3-oxosuccinate + NADH + H+ (R04426, EC 1.1.1.85). Catalysed by 3-isopropylmalate dehydrogenase: CH63R_02735, CH63R_09534. Then: 4-Methyl-2-oxopentanoate + CO2 <=> (2S)-2-Isopropyl-3-oxosuccinate (R01652). Non-enzymatic.

## Reaction sequence 43
Step 1: Acetyl-CoA <=> Malonyl-CoA. ATP + Acetyl-CoA + HCO3- <=> ADP + Orthophosphate + Malonyl-CoA (R00742, EC 6.4.1.2). Catalysed by acetyl-CoA carboxylase / biotin carboxylase 1: CH63R_03338.
Step 2: Malonyl-CoA <=> Malonyl-[acyl-carrier protein]. Malonyl-CoA + Acyl-carrier protein <=> CoA + Malonyl-[acyl-carrier protein] (R01626, EC 2.3.1.39, 2.3.1.86). Catalysed by [acyl-carrier-protein] S-malonyltransferase: CH63R_09328; fatty acid synthase subunit beta, fungi type: CH63R_09768, CH63R_13998.
Step 3: From the substrate of step 1: Acetyl-CoA <=> Acetyl-[acyl-carrier protein]. Acetyl-CoA + Acyl-carrier protein <=> CoA + Acetyl-[acyl-carrier protein] (R01624, EC 2.3.1.86). Catalysed by fatty acid synthase subunit beta, fungi type: CH63R_09768, CH63R_13998.
Step 4: Acetyl-[acyl-carrier protein] + Malonyl-[acyl-carrier protein] <=> Acetoacetyl-[acp]. Reaction R04355 (CH63R_09523, CH63R_09765, CH63R_13996, CH63R_02710), as in step 1 of reaction sequence 1.

## Reaction sequence 44
Step 1: sn-Glycerol 3-phosphate <=> 1-Acyl-sn-glycerol 3-phosphate. sn-Glycerol 3-phosphate + Acyl-CoA <=> 1-Acyl-sn-glycerol 3-phosphate + CoA (R00851, EC 2.3.1.15). Catalysed by glycerol-3-phosphate O-acyltransferase / dihydroxyacetone phosphate acyltransferase: CH63R_08178.
Step 2: 1-Acyl-sn-glycerol 3-phosphate <=> Phosphatidate. Phosphatidate + CoA <=> 1-Acyl-sn-glycerol 3-phosphate + Acyl-CoA (R02241, EC 2.3.1.51). Catalysed by lysophosphatidate acyltransferase: CH63R_03112; lysophospholipid acyltransferase: CH63R_02610; TAG lipase / steryl ester hydrolase / phospholipase A2 / LPA acyltransferase: CH63R_06336; 1-acylglycerol-3-phosphate O-acyltransferase: CH63R_13104.
Step 3: Phosphatidate <=> 1,2-Diacyl-sn-glycerol. Phosphatidate + H2O <=> 1,2-Diacyl-sn-glycerol + Orthophosphate (R02239, EC 3.1.3.4). Catalysed by phosphatidate phosphatase LPIN: CH63R_05804.
Step 4: 1,2-Diacyl-sn-glycerol <=> Triacylglycerol. Triacylglycerol + CoA <=> 1,2-Diacyl-sn-glycerol + Acyl-CoA (R02251, EC 2.3.1.20). Catalysed by diacylglycerol O-acyltransferase 1: CH63R_02761.

## Reaction sequence 45
Step 1: D-Fructose 6-phosphate <=> D-Glucosamine 6-phosphate. L-Glutamine + D-Fructose 6-phosphate <=> L-Glutamate + D-Glucosamine 6-phosphate (R00768, EC 2.6.1.16). Catalysed by glutamine---fructose-6-phosphate transaminase (isomerizing): CH63R_00636.
Step 2: D-Glucosamine 6-phosphate <=> N-Acetyl-D-glucosamine 6-phosphate. Acetyl-CoA + D-Glucosamine 6-phosphate <=> CoA + N-Acetyl-D-glucosamine 6-phosphate (R02058, EC 2.3.1.4). Catalysed by glucosamine-phosphate N-acetyltransferase: CH63R_10018.
Step 3: N-Acetyl-D-glucosamine 6-phosphate <=> N-Acetyl-alpha-D-glucosamine 1-phosphate (R08193, EC 5.4.2.3). Catalysed by phosphoacetylglucosamine mutase: CH63R_11755.
Step 4: N-Acetyl-alpha-D-glucosamine 1-phosphate <=> UDP-N-acetyl-alpha-D-glucosamine. UTP + N-Acetyl-alpha-D-glucosamine 1-phosphate <=> Diphosphate + UDP-N-acetyl-alpha-D-glucosamine (R00416, EC 2.7.7.23). Catalysed by UDP-N-acetylglucosamine/UDP-N-acetylgalactosamine diphosphorylase: CH63R_05805.

## Reaction sequence 46
Step 1: Lycopene <=> 3,4-Dehydrolycopene. Lycopene + Reduced acceptor + Oxygen <=> 3,4-Dehydrolycopene + Acceptor + H2O (R07518, EC 1.3.99.30). Catalysed by phytoene desaturase (3,4-didehydrolycopene-forming): CH63R_07461.
Step 2: 3,4-Dehydrolycopene <=> Torulene (R10508, EC 5.5.1.19). Catalysed by 15-cis-phytoene synthase / lycopene beta-cyclase: CH63R_07462.
Step 3: Torulene <=> 4'-Apo-beta,psi-caroten-4'-al. Torulene + Oxygen <=> 4'-Apo-beta,psi-caroten-4'-al + 3-Methyl-2-butenal (R09782, EC 1.13.11.59). Catalysed by torulene dioxygenase: CH63R_09466.
Step 4: 4'-Apo-beta,psi-caroten-4'-al <=> Neurosporaxanthin. 4'-Apo-beta,psi-caroten-4'-al + NAD+ + H2O <=> Neurosporaxanthin + NADH + H+ (R09783, EC 1.2.1.82). Catalysed by beta-apo-4'-carotenal oxygenase: CH63R_09346.

## Reaction sequence 47
Step 1: 3-Phospho-D-glycerate <=> 3-Phosphonooxypyruvate. 3-Phospho-D-glycerate + NAD+ <=> 3-Phosphonooxypyruvate + NADH + H+ (R01513, EC 1.1.1.95). Catalysed by D-3-phosphoglycerate dehydrogenase / 2-oxoglutarate reductase: CH63R_04482, CH63R_08136.
Step 2: 3-Phosphonooxypyruvate <=> O-Phospho-L-serine. O-Phospho-L-serine + 2-Oxoglutarate <=> 3-Phosphonooxypyruvate + L-Glutamate (R04173, EC 2.6.1.52). Catalysed by phosphoserine aminotransferase: CH63R_09384.
Step 3: O-Phospho-L-serine <=> L-Serine. O-Phospho-L-serine + H2O <=> L-Serine + Orthophosphate (R00582, EC 3.1.3.3). Catalysed by phosphoserine phosphatase: CH63R_07261.

## Reaction sequence 48
Step 1: Chorismate <=> Prephenate (R01715, EC 5.4.99.5). Catalysed by chorismate mutase: CH63R_07882.
Step 2: Prephenate <=> Phenylpyruvate. Prephenate <=> Phenylpyruvate + H2O + CO2 (R01373, EC 4.2.1.51). Catalysed by prephenate dehydratase: CH63R_02307.
Step 3: Phenylpyruvate <=> L-Phenylalanine. L-Phenylalanine + 2-Oxoglutarate <=> Phenylpyruvate + L-Glutamate (R00694, EC 2.6.1.1, 2.6.1.5, 2.6.1.57, 2.6.1.9). Catalysed by histidinol-phosphate aminotransferase: CH63R_07816; aromatic amino acid aminotransferase I / 2-aminoadipate transaminase: CH63R_00489; aspartate aminotransferase, cytoplasmic: CH63R_01328, CH63R_04917, CH63R_05001; aspartate aminotransferase, mitochondrial: CH63R_07908.

## Reaction sequence 49
Step 1: Dimethylallyl diphosphate + Isopentenyl diphosphate <=> Geranyl diphosphate. Dimethylallyl diphosphate + Isopentenyl diphosphate <=> Diphosphate + Geranyl diphosphate (R01658, EC 2.5.1.1). Catalysed by farnesyl diphosphate synthase: CH63R_04317; geranylgeranyl diphosphate synthase, type III: CH63R_05480, CH63R_09297.

The pathway described above: Metabolic pathways - Colletotrichum higginsianum
KEGG pathway chig01100
